One subsystem of AGORA2 Escherichia coli DEC14D, a genome-scale metabolic model of Escherichia coli DEC14D, version 2.01: 30 reactions and 38 genes.

reaction | equation | compartment | EC | gene rule | PMID
5-dehydro-D-gluconate reductase | 5-Dehydro-D-gluconate + H+ + NADPH ⇌ D-gluconate + NADP+ | cytosol | 1.1.1.69 | - | -
Gluconate dehydratase | D-gluconate → 2-Dehydro-3-deoxy-D-gluconate + H2O | cytosol | 4.2.1.39 | WP_001273741.1 | -
gluconokinase | ATP + D-gluconate → 6-Phospho-D-gluconate + ADP + H+ | cytosol | 2.7.1.12 | (BE27_RS05660 or WP_000108330.1) or (WP_000108330.1 or BE27_RS05660) | -
6-phosphogluconate dehydratase | 6-Phospho-D-gluconate → 2-Dehydro-3-deoxy-D-gluconate 6-phosphate + H2O | cytosol | 4.2.1.12 | 868204.3.2168_2.peg | -
2-dehydro-3-deoxy-phosphogluconate aldolase | 2-Dehydro-3-deoxy-D-gluconate 6-phosphate → Glyceraldehyde 3-phosphate + Pyruvate | cytosol | 4.1.2.14 | - | -
2-Deoxy-D-ribose-5-phosphate acetaldehyde-lyase | 2-deoxy-D-ribose 5-phosphate(2-) ⇌ Acetaldehyde + Glyceraldehyde 3-phosphate | cytosol | 4.1.2.4 | BE27_RS00510 | -
Transaldolase | Glyceraldehyde 3-phosphate + Sedoheptulose 7-phosphate ⇌ D-Erythrose 4-phosphate + D-Fructose 6-phosphate | cytosol | 2.2.1.2 | 868204.3.2915_41.peg or 868204.3.5103_41.peg | -
Sedoheptulose 1,7-bisphosphate D-glyceraldehyde-3-phosphate-lyase | Sedoheptulose 1,7-bisphosphate ⇌ Dihydroxyacetone phosphate + D-Erythrose 4-phosphate | cytosol | 4.1.2.13 | (BE27_RS0125715 or BE27_RS08325) or BE27_RS12735 | -
Transketolase | D-Erythrose 4-phosphate + D-xylulose 5-phosphate(2-) ⇌ D-Fructose 6-phosphate + Glyceraldehyde 3-phosphate | cytosol | 2.2.1.1 | 868204.3.2916_42.peg or 868204.3.3419_42.peg | -
D-xylulose-5-phosphate:thiamin diphosphate glycolaldehydetransferase | H+ + Thiamine diphosphate + D-xylulose 5-phosphate(2-) ⇌ alpha,beta-Dihydroxyethyl-ThDP + Glyceraldehyde 3-phosphate | cytosol | - | WP_000006806.1 | -
Transketolase | alpha-D-Ribose 5-phosphate + D-xylulose 5-phosphate(2-) ⇌ Glyceraldehyde 3-phosphate + Sedoheptulose 7-phosphate | cytosol | 2.2.1.1 | 868204.3.2916_42.peg or 868204.3.3419_42.peg | -
ATPSedoheptulose 7-phosphate 1-phosphotransferase | ATP + Sedoheptulose 7-phosphate → ADP + H+ + Sedoheptulose 1,7-bisphosphate | cytosol | 2.7.1.11 | BE27_RS02940 | -
Phosphogluconate Dehydrogenase | 6-Phospho-D-gluconate + NADP+ → CO2 + NADPH + D-ribulose 5-phosphate(2-) | cytosol | 1.1.1.351, 1.1.1.44 | 868204.3.2367_18.peg | -
Ribulose 5-Phosphate 3-Epimerase | D-ribulose 5-phosphate(2-) ⇌ D-xylulose 5-phosphate(2-) | cytosol | 5.1.3.1 | BE27_RS05915 or WP_000816280.1 | -
Ribose-5-Phosphate Isomerase | alpha-D-Ribose 5-phosphate ⇌ D-ribulose 5-phosphate(2-) | cytosol | 5.3.1.6 | - | -
Deoxyribokinase | ATP + 2-deoxy-D-ribose → 2-deoxy-D-ribose 5-phosphate(2-) + ADP + H+ | cytosol | 2.7.1.15 | WP_001300603.1 or BE27_RS03950 or WP_000621631.1 | -
2-Deoxy-D-Ribose 1-Phosphate 1, 5-Phosphomutase Ec:5.4.2.7 | 2-Deoxy-D-ribose 1-phosphate ⇌ 2-deoxy-D-ribose 5-phosphate(2-) | cytosol | 5.4.2.7 | (BE27_RS00500 or WP_000090593.1 or WP_000816471.1) or BE27_RS01550 | -
glucose 6-phosphate dehydrogenase | D-Glucose 6-phosphate + NADP+ → 6-phospho-D-glucono-1,5-lactone + H+ + NADPH | cytosol | - | BE27_RS13920 or WP_000301727.1 | -
6-Phosphogluconolactonase | 6-phospho-D-glucono-1,5-lactone + H2O → 6-Phospho-D-gluconate + H+ | cytosol | 3.1.1.31 | 868204.3.804_32.peg | -
Glucose dehydrogenase (ubiquinone-8 as acceptor), periplasmatic | D-glucose [periplasm] + H2O [periplasm] + Ubiquinone-8 [cytosol] → D-gluconate [periplasm] + H+ [periplasm] + Ubiquinol-8 [cytosol] | several | - | - | -
beta-D-Glucose:quinone 1-oxoreductase (menaquinone) | beta D-glucose + Menaquinone 8 ⇌ Gluconolactone + Menaquinol 8 | cytosol | - | 868204.3.142_17.peg | -
beta-D-Glucose:quinone 1-oxoreductase (ubiquinone), irreversible | beta D-glucose + Ubiquinone-8 → Gluconolactone + Ubiquinol-8 | cytosol | - | 868204.3.142_17.peg | -
ATP:Sedoheptulose 1-Phosphotransferase | Sedoheptulose + ATP ⇌ Sedoheptulose 1-phosphate + ADP + H+ | cytosol | 2.7.1.3 | BE27_RS02625 | -
L-idonate 5-dehydrogenase | 5-Dehydro-D-gluconate + H+ + NADH ⇌ L-Idonate + NAD+ | cytosol | 1.1.1.264 | - | -
Phosphopentomutase | alpha-D-Ribose 1-phosphate ⇌ alpha-D-Ribose 5-phosphate | cytosol | 5.4.2.-, 5.4.2.2, 5.4.2.7 | (WP_000816471.1 or WP_000090593.1 or BE27_RS00500) or (BE27_RS16340 or WP_000775787.1) or BE27_RS01550 | -
Phosphoribosylpyrophosphate Synthetase | ATP + alpha-D-Ribose 5-phosphate ⇌ AMP + H+ + 5-Phospho-alpha-D-ribose 1-diphosphate | cytosol | 2.7.6.1 | WP_001298109.1 or BE27_RS17130 | -
Ribokinase | ATP + D-ribose → ADP + H+ + alpha-D-Ribose 5-phosphate | cytosol | 2.7.1.15 | WP_000621631.1 or WP_001300603.1 or BE27_RS03950 | -
D-Ribulokinase | ATP + D-ribulose → ADP + H+ + D-ribulose 5-phosphate(2-) | cytosol | 2.7.1.47 | (BE27_RS00115 or WP_000951778.1) or (WP_001195605.1 or BE27_RS12700) | -
L-ribulokinase (L-ribulose) | ATP + L-Ribulose → ADP + H+ + L-Ribulose 5-phosphate | cytosol | 2.7.1.16 | BE27_RS00115 or WP_000951778.1 | -
Xylulokinase | ATP + D-xylulose → ADP + H+ + D-xylulose 5-phosphate(2-) | cytosol | 2.7.1.17 | BE27_RS05000 | -

Genes: WP_001300603.1, BE27_RS03950, WP_000621631.1, BE27_RS00510, 868204.3.2168_2.peg, BE27_RS0125715, BE27_RS08325, BE27_RS12735, BE27_RS13920, WP_000301727.1, WP_001273741.1, 868204.3.2367_18.peg, BE27_RS05660, WP_000108330.1, 868204.3.142_17.peg, BE27_RS02625, BE27_RS02940, 868204.3.804_32.peg, WP_000816471.1, WP_000090593.1, BE27_RS00500, BE27_RS16340, WP_000775787.1, BE27_RS01550, WP_001298109.1, BE27_RS17130, BE27_RS00115, WP_000951778.1, WP_001195605.1, BE27_RS12700, BE27_RS05915, WP_000816280.1, 868204.3.2915_41.peg, 868204.3.5103_41.peg, WP_000006806.1, 868204.3.2916_42.peg, 868204.3.3419_42.peg, BE27_RS05000

Subsystem: Pentose phosphate pathway